Penicillin and cephalosporin biosynthesis in Streptococcus pyogenes serotype M5 (strain Manfredo)
Subsystem of Path2Models BMID000000141236, a genome-scale metabolic model of Streptococcus pyogenes serotype M5 (strain Manfredo). It holds 1 reaction and 1 gene.
The model assigns no subsystems; reactions are grouped by the KEGG pathway of their KEGG reaction, so a group may be only a fragment of its pathway. Arrows are two-way because the pipeline did not curate directions.

- H2O + penicillin ⇌ penicilloic acid in the intracellular. Penicillin hydrolase (EC 3.5.2.6), encoded by SpyM50010. KEGG R06363.